Organism: Veillonella dispar ATCC 17748
Category: Metabolic
Propagated by homology from PW002043

Summary
This pathway demonstrates the biosynthesis of tetrahydromonapterin in E.coli. However, it is still unclear about biological role of tetrahydromonapterin. GTP cyclohydrolase 1 generates formic acid and 7,8-dihydroneopterin 3'-triphosphate with cofactor GTP and water. 7,8-dihydroneopterin 3'-triphosphate is converted to dihydromonapterin-triphosphate by d-erythro-7,8-dihydroneopterin triphosphate epimerase (folX). Later, dihydromonapterin-triphosphate is hydroxylated to dihydromethysticin, and eventually form tetrahydromonapterin via dihydromonapterin reductase (folM) with cofactor NADPH.

Pathway: Tetrahydromonapterin Biosynthesis (PW493133)